iPfu, Genome-scale metabolic model of Pyrococcus furiosus Strain DSM 3638 (zhanglab/GEM-iPfu): "Histidine Metabolism"
Organism: an organism or community that the file does not name
4 reactions and 4 genes.

reaction | equation | compartment | EC | gene rule | PMID
R03655: L-Histidine:tRNA(His) ligase (AMP-forming) | ATP + L-Histidine (His-L) + tRNA(His) <=> Diphosphate + AMP + L-Histidyl-tRNA(His) | cytosol | 6.1.1.21 | PF0264 | -
ics: ADP-dependent 2-(Imidazol-4-yl)acetate:CoA ligase (ACS4-A) | ADP + Phosphate + Imidazol-4-acetyl-CoA => ATP + Coenzyme A (CoA) + Imidazole-4-acetate | cytosol | 6.2.1.13 | PF1837 and PF1085 | 24669200
xor2: Imidazol-4-acetyl-CoA ferredoxin oxidoreductase | Coenzyme A (CoA) + 2 Oxidized ferredoxin (2[4Fe-4S]) (Fdox) + Imidazol-5-yl-pyruvate <=> CO2 + 2 Proton (H+) + 2 Reduced ferredoxin (2[4Fe-4S]) (Fdred) + Imidazol-4-acetyl-CoA | cytosol | - | - | 24163338
icsG: GDP-dependent 2-(Imidazol-4-yl)acetate:CoA ligase (ACS4-G) | Phosphate + GDP + Imidazol-4-acetyl-CoA => Coenzyme A (CoA) + GTP + Imidazole-4-acetate | cytosol | 6.2.1.13 | PF1787 and PF1085 | 24669200

Genes: PF0264, PF1837, PF1085, PF1787